Pathway: Nucleotide metabolism - Geobacter sp. 60473
KEGG pathway gec01232
Organism: Geobacter sp. 60473 (Prokaryotes > Bacteria > Thermodesulfobacteriota > Geobacter)
Derived from the reference map by orthology, which does not show that the pathway is active here.
Only part of this genome's gene assignments is listed here.
Class: Pathway map

Adenine ribonucleotide biosynthesis, IMP => ADP,ATP (module M00049, complete in this genome):
Step 1: IMP => N6-(1,2-Dicarboxyethyl)-AMP. GTP + IMP + L-Aspartate <=> GDP + Orthophosphate + N6-(1,2-Dicarboxyethyl)-AMP (R01135, EC 6.3.4.4). Catalysed by adenylosuccinate synthase: GEO60473_27330.
Step 2: N6-(1,2-Dicarboxyethyl)-AMP => AMP. N6-(1,2-Dicarboxyethyl)-AMP <=> Fumarate + AMP (R01083, EC 4.3.2.2). Catalysed by adenylosuccinate lyase: purB (GEO60473_10660).
Step 3: AMP <=> ADP. Reaction R00127 or R00333.
Step 4: ADP <=> ATP. ATP + NDP <=> ADP + Nucleoside triphosphate (R00331, EC 2.7.4.6). Catalysed by nucleoside-diphosphate kinase: ndk (GEO60473_17790).

Pyrimidine deoxyribonucleotide biosynthesis, UDP => dTTP (module M00938, partly present):
Step 1: UDP <=> dUDP. Reaction R02018.
Step 2: dUDP <=> dUTP. ATP + dUDP <=> ADP + dUTP (R02331, EC 2.7.4.6). Catalysed by nucleoside-diphosphate kinase: ndk.
Step 3: dUTP => dUMP. dUTP + H2O <=> dUMP + Diphosphate (R02100, EC 3.6.1.23). Catalysed by dUTP diphosphatase: dut (GEO60473_10280).
Step 4: dUMP => dTMP. 5,10-Methylenetetrahydrofolate + dUMP + NADPH + H+ <=> Tetrahydrofolate + dTMP + NADP+ (R06613, EC 2.1.1.148). Catalysed by thymidylate synthase (FAD): thyX (GEO60473_25210).
Step 5: dTMP => dTDP. ATP + dTMP <=> ADP + dTDP (R02094, EC 2.7.4.9). Catalysed by dTMP kinase: tmk (GEO60473_07220).
Step 6: dTDP <=> dTTP. ATP + dTDP <=> ADP + dTTP (R02093, EC 2.7.4.6). Catalysed by nucleoside-diphosphate kinase: ndk.

Guanine ribonucleotide biosynthesis, IMP => GDP,GTP (module M00050, partly present):
Step 1: IMP => Xanthosine 5'-phosphate. IMP + NAD+ + H2O <=> Xanthosine 5'-phosphate + NADH + H+ (R01130, EC 1.1.1.205). Catalysed by IMP dehydrogenase: guaB (GEO60473_07560).
Step 2: Xanthosine 5'-phosphate => GMP. ATP + Xanthosine 5'-phosphate + Ammonia <=> AMP + Diphosphate + GMP (R01230, EC 6.3.5.2). Catalysed by GMP synthase (glutamine-hydrolysing): guaA (GEO60473_07570). Alternatively: ATP + Xanthosine 5'-phosphate + L-Glutamine + H2O <=> AMP + Diphosphate + GMP + L-Glutamate (R01231, EC 6.3.5.2). Catalysed by GMP synthase (glutamine-hydrolysing): guaA.
Step 3: GMP <=> GDP. Reaction R00332.
Step 4: GDP <=> GTP. ATP + GDP <=> ADP + GTP (R00330, EC 2.7.4.6). Catalysed by nucleoside-diphosphate kinase: ndk.

Deoxyribonucleotide biosynthesis, ADP/GDP/CDP/UDP => dATP/dGTP/dCTP/dUTP (module M00053, partly present):
Step 1: ADP => dADP. Reaction R02017.
Step 2: dADP <=> dATP. ATP + dADP <=> ADP + dATP (R01137, EC 2.7.4.6). Catalysed by nucleoside-diphosphate kinase: ndk.
Step 3: New starting compound: GDP => dGDP. Reaction R02019.
Step 4: dGDP <=> dGTP. ATP + dGDP <=> ADP + dGTP (R01857, EC 2.7.4.6). Catalysed by nucleoside-diphosphate kinase: ndk.
Step 5: New starting compound: CDP => dCDP. Reaction R02024.
Step 6: dCDP <=> dCTP. ATP + dCDP <=> ADP + dCTP (R02326, EC 2.7.4.6). Catalysed by nucleoside-diphosphate kinase: ndk.
Step 7: New starting compound: UDP <=> dUDP. Reaction R02018.
Step 8: dUDP <=> dUTP. Reaction R02331 (ndk), as in step 2 of module M00938.

Adenine ribonucleotide degradation, AMP => Urate (module M00958, partly present):
Step 1: AMP => IMP. Reaction R00181.
Step 2: IMP => Inosine. IMP + H2O <=> Inosine + Orthophosphate (R01126, EC 3.1.3.5, 3.1.3.-). Catalysed by 5'/3'-nucleotidase: surE (GEO60473_09350); GMP/IMP 5'-nucleotidase: yrfG (GEO60473_11240).
Step 3: From the substrate of step 1: AMP => Adenosine. AMP + H2O <=> Adenosine + Orthophosphate (R00183, EC 3.1.3.5). Catalysed by 5'/3'-nucleotidase: surE.
Step 4: Adenosine => Inosine. Adenosine + H2O <=> Inosine + Ammonia (R01560, EC 3.5.4.4). Catalysed by purine-nucleoside/S-methyl-5'-thioadenosine phosphorylase / adenosine deaminase: pgeF (GEO60473_29650).
Step 5: Inosine <=> Hypoxanthine. Inosine + Orthophosphate <=> Hypoxanthine + alpha-D-Ribose 1-phosphate (R01863, EC 2.4.2.1). Catalysed by purine-nucleoside/S-methyl-5'-thioadenosine phosphorylase / adenosine deaminase: pgeF.
Step 6: Hypoxanthine => Xanthine. Reaction R01768 or R01769.
Step 7: Xanthine => Urate. Reaction R02103 or R02107.

Pyrimidine ribonucleotide biosynthesis, UMP => UDP/UTP,CDP/CTP (module M00052, partly present):
Step 1: UMP <=> UDP. ATP + UMP <=> ADP + UDP (R00158, EC 2.7.4.22). Catalysed by uridylate kinase: pyrH (GEO60473_13700).
Step 2: UDP <=> UTP. ATP + UDP <=> ADP + UTP (R00156, EC 2.7.4.6). Catalysed by nucleoside-diphosphate kinase: ndk.
Step 3: UTP => CTP. Reaction R00571 or R00573.
Step 4: CTP <=> CDP. ATP + CDP <=> ADP + CTP (R00570, EC 2.7.4.6). Catalysed by nucleoside-diphosphate kinase: ndk.

Guanine ribonucleotide degradation, GMP => Urate (module M00959, partly present):
Step 1: GMP => Guanosine. GMP + H2O <=> Guanosine + Orthophosphate (R01227, EC 3.1.3.5, 3.1.3.-). Catalysed by 5'/3'-nucleotidase: surE; GMP/IMP 5'-nucleotidase: yrfG.
Step 2: Guanosine <=> Guanine. Guanosine + Orthophosphate <=> Guanine + alpha-D-Ribose 1-phosphate (R02147, EC 2.4.2.1). Catalysed by purine-nucleoside/S-methyl-5'-thioadenosine phosphorylase / adenosine deaminase: pgeF.
Step 3: Guanine => Xanthine. Reaction R01676.
Step 4: Xanthine => Urate. Reaction R02103 or R02107.

Further reactions:
- dGMP => Deoxyguanosine. dGMP + H2O <=> Deoxyguanosine + Orthophosphate (R01968, EC 3.1.3.5). Catalysed by 5'/3'-nucleotidase: surE.
- Uracil => UMP. UMP + Diphosphate <=> Uracil + 5-Phospho-alpha-D-ribose 1-diphosphate (R00966, EC 2.4.2.9). Catalysed by uracil phosphoribosyltransferase: upp (GEO60473_19510); pyrimidine operon attenuation protein / uracil phosphoribosyltransferase: pyrR (GEO60473_16260).
- UMP => Uridine. UMP + H2O <=> Uridine + Orthophosphate (R00963, EC 3.1.3.5). Catalysed by 5'/3'-nucleotidase: surE.
- CMP => Cytidine. CMP + H2O <=> Cytidine + Orthophosphate (R00511, EC 3.1.3.5). Catalysed by 5'/3'-nucleotidase: surE.
- CMP <=> CDP. ATP + CMP <=> ADP + CDP (R00512, EC 2.7.4.25). Catalysed by CMP/dCMP kinase: cmk (GEO60473_03340).
- dCMP => dUMP. dCMP + H2O <=> dUMP + Ammonia (R01663, EC 3.5.4.12). Catalysed by dCMP deaminase: GEO60473_11160.
- dUMP => dUDP. ATP + dUMP <=> ADP + dUDP (R02098, EC 2.7.4.9). Catalysed by dTMP kinase: tmk.
- dUMP => Deoxyuridine. dUMP + H2O <=> Deoxyuridine + Orthophosphate (R02102, EC 3.1.3.5). Catalysed by 5'/3'-nucleotidase: surE.
- dCMP => Deoxycytidine. dCMP + H2O <=> Deoxycytidine + Orthophosphate (R01664, EC 3.1.3.5). Catalysed by 5'/3'-nucleotidase: surE.
- dCMP <=> dCDP. ATP + dCMP <=> ADP + dCDP (R01665, EC 2.7.4.25). Catalysed by CMP/dCMP kinase: cmk.
- dTMP => Thymidine. dTMP + H2O <=> Thymidine + Orthophosphate (R01569, EC 3.1.3.5). Catalysed by 5'/3'-nucleotidase: surE.
- dTTP => dTMP. dTTP + H2O <=> dTMP + Diphosphate (R11323, EC 3.6.1.9). Catalysed by nucleoside triphosphate diphosphatase: mazG (GEO60473_17200).
- Adenosine <=> Adenine. Adenosine + Orthophosphate <=> Adenine + alpha-D-Ribose 1-phosphate (R01561, EC 2.4.2.1). Catalysed by purine-nucleoside/S-methyl-5'-thioadenosine phosphorylase / adenosine deaminase: pgeF.
- Xanthosine 5'-phosphate => Xanthosine. Xanthosine 5'-phosphate + H2O <=> Xanthosine + Orthophosphate (R02719, EC 3.1.3.5). Catalysed by 5'/3'-nucleotidase: surE.
- ATP => AMP. ATP + H2O <=> AMP + Diphosphate (R00087, EC 3.6.1.9). Catalysed by nucleoside triphosphate diphosphatase: mazG.
- GTP => GMP. GTP + H2O <=> GMP + Diphosphate (R00426, EC 3.6.1.9). Catalysed by nucleoside triphosphate diphosphatase: mazG.
- UTP => UMP. UTP + H2O <=> UMP + Diphosphate (R00662, EC 3.6.1.9). Catalysed by nucleoside triphosphate diphosphatase: mazG.
- CTP => CMP. CTP + H2O <=> CMP + Diphosphate (R00515, EC 3.6.1.9). Catalysed by nucleoside triphosphate diphosphatase: mazG.
- dIDP <=> dITP. ATP + dIDP <=> ADP + dITP (R03530, EC 2.7.4.6). Catalysed by nucleoside-diphosphate kinase: ndk.
- 2'-Deoxyinosine 5'-phosphate => Deoxyinosine. 2'-Deoxyinosine 5'-phosphate + H2O <=> Deoxyinosine + Orthophosphate (R12958, EC 3.1.3.5). Catalysed by 5'/3'-nucleotidase: surE.
- IDP <=> ITP. ATP + IDP <=> ADP + ITP (R00722, EC 2.7.4.6). Catalysed by nucleoside-diphosphate kinase: ndk.
- dAMP => Deoxyadenosine. dAMP + H2O <=> Deoxyadenosine + Orthophosphate (R02088, EC 3.1.3.5). Catalysed by 5'/3'-nucleotidase: surE.

Modules complete in this genome:
- Adenine ribonucleotide biosynthesis, IMP => ADP,ATP (M00049)
